Beta-alanine metabolism in Bacillus cereus BAG6X1 2
Subsystem of AGORA2 Bacillus cereus BAG6X1 2, a genome-scale metabolic model of Bacillus cereus BAG6X1 2, version 2.01. It holds 9 reactions and 27 genes.

- 3-hydroxypropanoyl-CoA(4-) + H2O → 3-hydroxypropionate + CoA + H+ in the cytosol. 3-Hydroxyisobutyryl-Coenzyme A Hydrolase (EC 3.1.2.4), encoded by IEQ_RS10215 or WP_033711824.1. MetaNetX MNXR160.
- 4-Aminobutanal + H2O + NAD+ → 4-Aminobutanoate + 2 H+ + NADH in the cytosol. Aminobutyraldehyde Dehydrogenase (EC 1.2.1.-, 1.2.1.19, 1.2.1.3), encoded by (WP_002117248.1 or IEQ_RS14955 or IEQ_RS05490 or WP_002119061.1 or IEQ_RS14630 or WP_002116595.1) or (WP_002119416.1 or WP_002121729.1 or IEQ_RS15995 or IEQ_RS10535). Rhea 19108; KEGG R02549; MetaNetX MNXR95191.
- 4-Aminobutanal + H2O + NADP+ ⇌ 4-Aminobutanoate + 2 H+ + NADPH in the cytosol. 4-Aminobutyraldehyde:nad[c]+ oxidoreductase (EC 1.2.1.3), encoded by WP_002119061.1 or IEQ_RS14630 or WP_002116595.1 or IEQ_RS05490 or IEQ_RS14955 or WP_002117248.1. MetaNetX MNXR14923.
- L-aspartate + H+ → beta-alanine + CO2 in the cytosol. Aspartate 1-Decarboxylase (EC 4.1.1.11, 4.1.1.15), encoded by 1053195.3.1343.peg. Rhea 19500; KEGG R00489; MetaNetX MNXR96077.
- beta-alanine + Pyruvate ⇌ L-alanine + 3-oxopropanoate in the cytosol. B-alanine-pyruvate aminotransferase (EC 2.6.1.18), encoded by WP_002123929.1 or WP_002119018.1. MetaNetX MNXR738.
- beta-Alanopine + H2O + NAD+ ⇌ beta-alanine + H+ + NADH + Pyruvate in the cytosol. N-(D-1-carboxyethyl)-beta-alanine:NAD+ oxidoreductase(beta-alanine-forming), encoded by IEQ_RS02655 or WP_002118976.1 or IEQ_RS09605.
- H2O + N-Acetyl-beta-alanine ⇌ Acetate + beta-alanine in the cytosol. N-Acetyl-beta-alanine amidohydrolase, encoded by WP_002116765.1 or WP_002122181.1 or IEQ_RS04330 or IEQ_RS04355 or IEQ_RS17290.
- beta-Alanyl-CoA ⇌ H+ + Ammonium + acryloyl-CoA(4-) in the cytosol. beta-Alanyl-CoA cmmonia-lyase, encoded by IEQ_RS14930 or IEQ_RS20000 or WP_002123015.1 or WP_002121283.1.
- beta-Aminopropion aldehyde + H2O + NAD+ → beta-alanine + 2 H+ + NADH in the cytosol. Beta-Aminopropion Aldehyde:NAD+ Oxidoreductase, encoded by WP_002117248.1 or WP_002116595.1 or WP_002119061.1 or IEQ_RS14630 or IEQ_RS05490 or IEQ_RS14955. MetaNetX MNXR95891.

Genes: IEQ_RS10215, WP_033711824.1, WP_002117248.1, IEQ_RS14955, IEQ_RS05490, WP_002119061.1, IEQ_RS14630, WP_002116595.1, WP_002119416.1, WP_002121729.1, IEQ_RS15995, IEQ_RS10535, WP_002123929.1, WP_002119018.1, 1053195.3.1343.peg, IEQ_RS14930, IEQ_RS20000, WP_002123015.1, WP_002121283.1, IEQ_RS02655, WP_002118976.1, IEQ_RS09605, WP_002116765.1, WP_002122181.1, IEQ_RS04330, IEQ_RS04355, IEQ_RS17290